# Biosynthesis of nucleotide sugars - Bartonella quintana Toulouse
KEGG pathway bqu01250
Organism: Bartonella quintana Toulouse (Prokaryotes > Bacteria > Alphaproteobacteria > Bartonella)
The steps and any description are KEGG's general ones. This genome's genes are matched to them by orthology.
Class: Pathway map

UDP-MurNAc biosynthesis, Fru-6P => UDP-MurNAc (module M00995, complete in this genome):
Step 1: D-Fructose 6-phosphate => D-Glucosamine 6-phosphate. L-Glutamine + D-Fructose 6-phosphate <=> L-Glutamate + D-Glucosamine 6-phosphate (R00768, EC 2.6.1.16). Catalysed by glutamine---fructose-6-phosphate transaminase (isomerizing): glmS (BQ07640).
Step 2: D-Glucosamine 6-phosphate => alpha-D-Glucosamine 1-phosphate. alpha-D-Glucosamine 1-phosphate <=> D-Glucosamine 6-phosphate (R02060, EC 5.4.2.10). Catalysed by phosphoglucosamine mutase: mrsA (BQ11740).
Step 3: alpha-D-Glucosamine 1-phosphate => N-Acetyl-alpha-D-glucosamine 1-phosphate. Acetyl-CoA + alpha-D-Glucosamine 1-phosphate <=> CoA + N-Acetyl-alpha-D-glucosamine 1-phosphate (R05332, EC 2.3.1.157). Catalysed by bifunctional UDP-N-acetylglucosamine pyrophosphorylase / glucosamine-1-phosphate N-acetyltransferase: glmU (BQ07650).
Step 4: N-Acetyl-alpha-D-glucosamine 1-phosphate => UDP-N-acetyl-alpha-D-glucosamine. UTP + N-Acetyl-alpha-D-glucosamine 1-phosphate <=> Diphosphate + UDP-N-acetyl-alpha-D-glucosamine (R00416, EC 2.7.7.23). Catalysed by bifunctional UDP-N-acetylglucosamine pyrophosphorylase / glucosamine-1-phosphate N-acetyltransferase: glmU.
Step 5: UDP-N-acetyl-alpha-D-glucosamine => UDP-N-acetyl-3-(1-carboxyvinyl)-D-glucosamine. Phosphoenolpyruvate + UDP-N-acetyl-alpha-D-glucosamine <=> UDP-N-acetyl-3-(1-carboxyvinyl)-D-glucosamine + Orthophosphate (R00660, EC 2.5.1.7). Catalysed by UDP-N-acetylglucosamine 1-carboxyvinyltransferase: murA (BQ11390).
Step 6: UDP-N-acetyl-3-(1-carboxyvinyl)-D-glucosamine => UDP-N-acetylmuramate. UDP-N-acetylmuramate + NAD+ <=> UDP-N-acetyl-3-(1-carboxyvinyl)-D-glucosamine + NADH + H+ (R03191, EC 1.3.1.98). Catalysed by UDP-N-acetylmuramate dehydrogenase: murB (BQ08840). Alternatively: UDP-N-acetylmuramate + NADP+ <=> UDP-N-acetyl-3-(1-carboxyvinyl)-D-glucosamine + NADPH + H+ (R03192, EC 1.3.1.98). Catalysed by UDP-N-acetylmuramate dehydrogenase: murB.

CMP-KDO biosynthesis, ribulose-5P => CMP-KDO (module M00063, partly present):
Step 1: D-Ribulose 5-phosphate => D-Arabinose 5-phosphate. D-Arabinose 5-phosphate <=> D-Ribulose 5-phosphate (R01530, EC 5.3.1.13). Catalysed by arabinose-5-phosphate isomerase: BQ01650.
Step 2: D-Arabinose 5-phosphate => 3-Deoxy-D-manno-octulosonate 8-phosphate. 3-Deoxy-D-manno-octulosonate 8-phosphate + Orthophosphate <=> Phosphoenolpyruvate + D-Arabinose 5-phosphate + H2O (R03254, EC 2.5.1.55). Catalysed by 2-dehydro-3-deoxyphosphooctonate aldolase (KDO 8-P synthase): kdsA (BQ04870).
Step 3: 3-Deoxy-D-manno-octulosonate 8-phosphate => 3-Deoxy-D-manno-octulosonate. Reaction R03350. No gene is listed for this step.
Step 4: 3-Deoxy-D-manno-octulosonate => CMP-3-deoxy-D-manno-octulosonate. CTP + 3-Deoxy-D-manno-octulosonate <=> Diphosphate + CMP-3-deoxy-D-manno-octulosonate (R03351, EC 2.7.7.38). Catalysed by 3-deoxy-manno-octulosonate cytidylyltransferase (CMP-KDO synthetase): kdsB (BQ02230).

UDP-Glc biosynthesis, Glc => UDP-Glc (module M00549, partly present):
Step 1: alpha-D-Glucose => alpha-D-Glucose 6-phosphate. Reaction R01786 or R02189. No gene is listed for this step.
Step 2: alpha-D-Glucose 6-phosphate => D-Glucose 1-phosphate. D-Glucose 1-phosphate <=> alpha-D-Glucose 6-phosphate (R00959, EC 5.4.2.2). Catalysed by phosphoglucomutase: pgm (BQ10790).
Step 3: D-Glucose 1-phosphate => UDP-glucose. UTP + D-Glucose 1-phosphate <=> Diphosphate + UDP-glucose (R00289, EC 2.7.7.9). Catalysed by UTP--glucose-1-phosphate uridylyltransferase: galU (BQ01640).

Further reactions:
UDP-2-acetamido-2-deoxy-alpha-D-ribo-hex-3-uluronate => UDP-2-acetamido-3-amino-2,3-dideoxy-alpha-D-glucuronate. UDP-2-acetamido-2-deoxy-alpha-D-ribo-hex-3-uluronate + L-Glutamate <=> UDP-2-acetamido-3-amino-2,3-dideoxy-alpha-D-glucuronate + 2-Oxoglutarate (R10141, EC 2.6.1.98). Catalysed by UDP-2-acetamido-2-deoxy-ribo-hexuluronate aminotransferase: BQ09500.
N-Acetylmuramate => N-Acetylmuramic acid alpha-1-phosphate. N-Acetylmuramate + ATP <=> N-Acetylmuramic acid alpha-1-phosphate + ADP (R11024, EC 2.7.1.221). Catalysed by N-acetylmuramate 1-kinase: BQ00270.
alpha-D-Glucose 6-phosphate <=> D-Fructose 6-phosphate (R13199, EC 5.3.1.9). Catalysed by glucose-6-phosphate isomerase: gpi (BQ01300).
N-Acetyl-D-glucosamine => N-Acetyl-alpha-D-glucosamine 1-phosphate. N-Acetyl-D-glucosamine + ATP <=> N-Acetyl-alpha-D-glucosamine 1-phosphate + ADP (R08968, EC 2.7.1.162, 2.7.1.-). Catalysed by N-acetylmuramate 1-kinase: BQ00270.

Modules complete in this genome:
UDP-GlcNAc biosynthesis, prokaryotes, Fru-6P => UDP-GlcNAc (M00909)
UDP-MurNAc biosynthesis, Fru-6P => UDP-MurNAc (M00995)
